One subsystem of AGORA2 Staphylococcus epidermidis NIHLM001, a genome-scale metabolic model of Staphylococcus epidermidis NIHLM001, version 2.01: 11 reactions and 9 genes.

reaction | equation | compartment | EC | gene rule | PMID
L-alanine dehydrogenase | L-alanine + Water + Nicotinamide adenine dinucleotide → proton + Nicotinamide adenine dinucleotide - reduced + Ammonium + Pyruvate | cytosol | 1.4.1.1 | 979219.3.1642.peg | -
ala-L[c]:3-oxopropanoate aminotransferase | 2-methyl-3-oxopropanoate + L-alanine ⇌ (S)-3-aminoisobutyric acid + Pyruvate | cytosol | 2.6.1.18 | WP_002503632.1 | -
Alanine Racemase | L-alanine ⇌ D-alanine | cytosol | 5.1.1.1 | 979219.3.1719.peg | -
D-alanine--D-alanine ligase (EC 6.3.2.4) | 2 D-alanine + ATP → ADP + D-Alanyl-D-alanine + proton + hydrogenphosphate | cytosol | 6.3.2.4 | - | -
D-Aspartate:2-oxoglutarate aminotransferase | 4-hydroxy-2-oxoglutarate(2-) + D-aspartate ⇌ erythro-4-hydroxy-L-glutamate(1-) + Oxaloacetate | cytosol | - | WP_002503632.1 | -
Aspartate Transaminase | 2-Oxoglutarate + L-aspartate ⇌ L-glutamate + Oxaloacetate | cytosol | 2.6.1.1 | 979219.3.1469.peg | -
N-Acetyl-L-Aspartate Amidohydrolase | N-acetyl-L-aspartate(2-) + Water → Acetate + L-aspartate | cytosol | 3.5.1.15 | HMPREF9975_RS05080 | -
Argininosuccinate Synthase | L-aspartate + ATP + L-citrulline → AMP + N(omega)-(L-Arginino)succinate + proton + Diphosphate | cytosol | 6.3.4.5 | 979219.3.1247_23.peg | -
Argininosuccinate Lyase | N(omega)-(L-Arginino)succinate ⇌ L-arginine + Fumarate | cytosol | 4.3.2.1 | 979219.3.1246_26.peg or 979219.3.1494_25.peg | -
Asparagine Synthase (Glutamine-Hydrolysing) | L-aspartate + ATP + L-glutamine + Water → AMP + L-asparagine + L-glutamate + proton + Diphosphate | cytosol | 6.3.5.4 | - | -
L-Asparagine Amidohydrolase / Cyanoamino Acid Metabolism / Nitrogen Metabolism Ec:3.5.1.1 Ec:3.5.1.38 | L-asparagine + Water → L-aspartate + Ammonium | cytosol | 3.5.1.38 | 979219.3.346_15.peg | -

Subsystem: Alanine and aspartate metabolism